Biosynthesis of secondary metabolites - Actomonas lomoniglobus (part 1 of 2)
KEGG pathway slom01110
Organism: Actomonas lomoniglobus (Prokaryotes > Bacteria > Verrucomicrobiota > Actomonas)
Genes are placed on KEGG's reference pathway by orthology. The organism may not use every step.
Class: Pathway map

## Heme biosynthesis, plants and bacteria, glutamate => heme (module M00121, complete in this genome)
Step 1: L-Glutamate <=> L-Glutamyl-tRNA(Glu). tRNA(Glu) + L-Glutamate + ATP <=> L-Glutamyl-tRNA(Glu) + Diphosphate + AMP (R05578, EC 6.1.1.17). Catalysed by glutamyl-tRNA synthetase: PXH66_09125.
Step 2: L-Glutamyl-tRNA(Glu) <=> (S)-4-Amino-5-oxopentanoate. L-Glutamyl-tRNA(Glu) + NADPH + H+ <=> (S)-4-Amino-5-oxopentanoate + tRNA(Glu) + NADP+ (R04109, EC 1.2.1.70). Catalysed by glutamyl-tRNA reductase: hemA (PXH66_12845).
Step 3: (S)-4-Amino-5-oxopentanoate <=> 5-Aminolevulinate. 5-Aminolevulinate <=> (S)-4-Amino-5-oxopentanoate (R02272, EC 5.4.3.8). Catalysed by glutamate-1-semialdehyde 2,1-aminomutase: hemL (PXH66_08000), PXH66_15365.
Step 4: 5-Aminolevulinate <=> Porphobilinogen. 2 5-Aminolevulinate <=> Porphobilinogen + 2 H2O (R00036, EC 4.2.1.24). Catalysed by porphobilinogen synthase: hemB (PXH66_04360).
Step 5: Porphobilinogen <=> Hydroxymethylbilane. 4 Porphobilinogen + H2O <=> Hydroxymethylbilane + 4 Ammonia (R00084, EC 2.5.1.61). Catalysed by hydroxymethylbilane synthase: hemC (PXH66_07935).
Step 6: Hydroxymethylbilane <=> Uroporphyrinogen III. Hydroxymethylbilane <=> Uroporphyrinogen III + H2O (R03165, EC 4.2.1.75). Catalysed by uroporphyrinogen III methyltransferase / synthase: cobA (PXH66_08605).
Step 7: Uroporphyrinogen III <=> Coproporphyrinogen III. Uroporphyrinogen III <=> Coproporphyrinogen III + 4 CO2 (R03197, EC 4.1.1.37). Catalysed by uroporphyrinogen decarboxylase: hemE (PXH66_05315), PXH66_20435, PXH66_22720.
Step 8: Coproporphyrinogen III <=> Protoporphyrinogen IX. Coproporphyrinogen III + Oxygen <=> Protoporphyrinogen IX + 2 CO2 + 2 H2O (R03220, EC 1.3.3.3). Catalysed by coproporphyrinogen III oxidase: hemF (PXH66_05320). Alternatively: Coproporphyrinogen III + 2 S-Adenosyl-L-methionine <=> Protoporphyrinogen IX + 2 CO2 + 2 L-Methionine + 2 5'-Deoxyadenosine (R06895, EC 1.3.98.3). Catalysed by oxygen-independent coproporphyrinogen III oxidase: hemN (PXH66_01270).
Step 9: Protoporphyrinogen IX <=> Protoporphyrin. Protoporphyrinogen IX + 3 Oxygen <=> Protoporphyrin + 3 Hydrogen peroxide (R03222, EC 1.3.3.4). Catalysed by protoporphyrinogen/coproporphyrinogen III oxidase: hemG (PXH66_05310).
Step 10: Protoporphyrin <=> Heme. Protoporphyrin + Fe2+ <=> Heme + 2 H+ (R00310, EC 4.98.1.1). Catalysed by protoporphyrin/coproporphyrin ferrochelatase: hemH (PXH66_11825).

## Valine/isoleucine biosynthesis, pyruvate => valine / 2-oxobutanoate => isoleucine (module M00019, complete in this genome)
Step 1: Pyruvate <=> (S)-2-Acetolactate. (S)-2-Acetolactate + CO2 <=> 2 Pyruvate (R00226, EC 2.2.1.6). Catalysed by acetolactate synthase I/II/III large subunit: ilvB (PXH66_03645); acetolactate synthase I/III small subunit: ilvN (PXH66_07925).
Step 2: (S)-2-Acetolactate <=> 3-Hydroxy-3-methyl-2-oxobutanoic acid (R05071, EC 1.1.1.86). Catalysed by ketol-acid reductoisomerase: ilvC (PXH66_07930).
Step 3: 3-Hydroxy-3-methyl-2-oxobutanoic acid <=> (R)-2,3-Dihydroxy-3-methylbutanoate. (R)-2,3-Dihydroxy-3-methylbutanoate + NADP+ <=> 3-Hydroxy-3-methyl-2-oxobutanoic acid + NADPH + H+ (R04440, EC 1.1.1.86). Catalysed by ketol-acid reductoisomerase: ilvC.
Alternative to steps 2-3: (S)-2-Acetolactate => (R)-2,3-Dihydroxy-3-methylbutanoate. (R)-2,3-Dihydroxy-3-methylbutanoate + NADP+ <=> (S)-2-Acetolactate + NADPH + H+ (R04439, EC 1.1.1.86). Catalysed by ketol-acid reductoisomerase: ilvC.
Step 4: (R)-2,3-Dihydroxy-3-methylbutanoate <=> 3-Methyl-2-oxobutanoic acid. (R)-2,3-Dihydroxy-3-methylbutanoate <=> 3-Methyl-2-oxobutanoic acid + H2O (R04441, EC 4.2.1.9). Catalysed by dihydroxy-acid dehydratase: ilvD (PXH66_09220).
Step 5: 3-Methyl-2-oxobutanoic acid <=> L-Valine. L-Valine + 2-Oxoglutarate <=> 3-Methyl-2-oxobutanoic acid + L-Glutamate (R01214, EC 2.6.1.42). Catalysed by branched-chain amino acid aminotransferase: PXH66_05565, ilvE (PXH66_09575).
Step 6: New starting compound: 2-Oxobutanoate <=> (S)-2-Aceto-2-hydroxybutanoate. Pyruvate + 2-Oxobutanoate <=> (S)-2-Aceto-2-hydroxybutanoate + CO2 (R08648, EC 2.2.1.6). Catalysed by acetolactate synthase I/II/III large subunit: ilvB; acetolactate synthase I/III small subunit: ilvN.
Step 7: (S)-2-Aceto-2-hydroxybutanoate <=> (R)-3-Hydroxy-3-methyl-2-oxopentanoate (R05069, EC 1.1.1.86). Catalysed by ketol-acid reductoisomerase: ilvC.
Step 8: (R)-3-Hydroxy-3-methyl-2-oxopentanoate <=> (R)-2,3-Dihydroxy-3-methylpentanoate. (R)-2,3-Dihydroxy-3-methylpentanoate + NADP+ <=> (R)-3-Hydroxy-3-methyl-2-oxopentanoate + NADPH + H+ (R05068, EC 1.1.1.86). Catalysed by ketol-acid reductoisomerase: ilvC.
Step 9: (R)-2,3-Dihydroxy-3-methylpentanoate <=> (S)-3-Methyl-2-oxopentanoic acid. (R)-2,3-Dihydroxy-3-methylpentanoate <=> (S)-3-Methyl-2-oxopentanoic acid + H2O (R05070, EC 4.2.1.9). Catalysed by dihydroxy-acid dehydratase: ilvD.
Step 10: (S)-3-Methyl-2-oxopentanoic acid <=> L-Isoleucine. L-Isoleucine + 2-Oxoglutarate <=> (S)-3-Methyl-2-oxopentanoic acid + L-Glutamate (R02199, EC 2.6.1.42). Catalysed by branched-chain amino acid aminotransferase: PXH66_05565, ilvE.

## Lysine biosynthesis, DAP aminotransferase pathway, aspartate => lysine (module M00527, complete in this genome)
Step 1: L-Aspartate <=> 4-Phospho-L-aspartate. ATP + L-Aspartate <=> ADP + 4-Phospho-L-aspartate (R00480, EC 2.7.2.4). Catalysed by aspartate kinase: PXH66_06585.
Step 2: 4-Phospho-L-aspartate <=> L-Aspartate 4-semialdehyde. L-Aspartate 4-semialdehyde + Orthophosphate + NADP+ <=> 4-Phospho-L-aspartate + NADPH + H+ (R02291, EC 1.2.1.11). Catalysed by aspartate-semialdehyde dehydrogenase: PXH66_07915.
Step 3: L-Aspartate 4-semialdehyde <=> (2S,4S)-4-Hydroxy-2,3,4,5-tetrahydrodipicolinate. L-Aspartate 4-semialdehyde + Pyruvate <=> (2S,4S)-4-Hydroxy-2,3,4,5-tetrahydrodipicolinate + H2O (R10147, EC 4.3.3.7). Catalysed by 4-hydroxy-tetrahydrodipicolinate synthase: dapA (PXH66_08390), PXH66_13770, PXH66_15225.
Step 4: (2S,4S)-4-Hydroxy-2,3,4,5-tetrahydrodipicolinate <=> 2,3,4,5-Tetrahydrodipicolinate. 2,3,4,5-Tetrahydrodipicolinate + NAD+ + H2O <=> (2S,4S)-4-Hydroxy-2,3,4,5-tetrahydrodipicolinate + NADH + H+ (R04198, EC 1.17.1.8). Catalysed by 4-hydroxy-tetrahydrodipicolinate reductase: dapB (PXH66_08395). Alternatively: 2,3,4,5-Tetrahydrodipicolinate + NADP+ + H2O <=> (2S,4S)-4-Hydroxy-2,3,4,5-tetrahydrodipicolinate + NADPH + H+ (R04199, EC 1.17.1.8). Catalysed by 4-hydroxy-tetrahydrodipicolinate reductase: dapB.
Step 5: 2,3,4,5-Tetrahydrodipicolinate <=> LL-2,6-Diaminoheptanedioate. LL-2,6-Diaminoheptanedioate + 2-Oxoglutarate <=> 2,3,4,5-Tetrahydrodipicolinate + L-Glutamate + H2O (R07613, EC 2.6.1.83). Catalysed by LL-diaminopimelate aminotransferase: PXH66_17520.
Step 6: LL-2,6-Diaminoheptanedioate <=> meso-2,6-Diaminoheptanedioate (R02735, EC 5.1.1.7). Catalysed by diaminopimelate epimerase: dapF (PXH66_09815).
Step 7: meso-2,6-Diaminoheptanedioate <=> L-Lysine. meso-2,6-Diaminoheptanedioate <=> L-Lysine + CO2 (R00451, EC 4.1.1.20). Catalysed by diaminopimelate decarboxylase: PXH66_02400, PXH66_13295, lysA (PXH66_16130).

## Tryptophan biosynthesis, chorismate => tryptophan (module M00023, complete in this genome)
Step 1: Chorismate <=> Anthranilate. Chorismate + Ammonia <=> Anthranilate + Pyruvate + H2O (R00985, EC 4.1.3.27). Catalysed by anthranilate synthase component I: trpE (PXH66_07340); anthranilate synthase component II: PXH66_02220. Alternatively: Chorismate + L-Glutamine <=> Anthranilate + Pyruvate + L-Glutamate (R00986, EC 4.1.3.27). Catalysed by anthranilate synthase component I: trpE; anthranilate synthase component II: PXH66_02220.
Step 2: Anthranilate <=> N-(5-Phospho-D-ribosyl)anthranilate. N-(5-Phospho-D-ribosyl)anthranilate + Diphosphate <=> Anthranilate + 5-Phospho-alpha-D-ribose 1-diphosphate (R01073, EC 2.4.2.18). Catalysed by anthranilate phosphoribosyltransferase: trpD (PXH66_09940).
Step 3: N-(5-Phospho-D-ribosyl)anthranilate <=> 1-(2-Carboxyphenylamino)-1-deoxy-D-ribulose 5-phosphate (R03509, EC 5.3.1.24). Catalysed by phosphoribosylanthranilate isomerase: PXH66_08595.
Step 4: 1-(2-Carboxyphenylamino)-1-deoxy-D-ribulose 5-phosphate <=> Indoleglycerol phosphate. 1-(2-Carboxyphenylamino)-1-deoxy-D-ribulose 5-phosphate <=> Indoleglycerol phosphate + CO2 + H2O (R03508, EC 4.1.1.48). Catalysed by indole-3-glycerol phosphate synthase: trpC (PXH66_07965).
Step 5: Indoleglycerol phosphate <=> L-Tryptophan. L-Serine + Indoleglycerol phosphate <=> L-Tryptophan + D-Glyceraldehyde 3-phosphate + H2O (R02722, EC 4.2.1.20). Catalysed by tryptophan synthase alpha chain: trpA (PXH66_04580); tryptophan synthase beta chain: trpB (PXH66_05270).

## Threonine biosynthesis, aspartate => homoserine => threonine (module M00018, complete in this genome)
Step 1: L-Aspartate <=> 4-Phospho-L-aspartate. Reaction R00480 (PXH66_06585), as in step 1 of module M00527.
Step 2: 4-Phospho-L-aspartate <=> L-Aspartate 4-semialdehyde. Reaction R02291 (PXH66_07915), as in step 2 of module M00527.
Step 3: L-Aspartate 4-semialdehyde <=> L-Homoserine. L-Homoserine + NAD+ <=> L-Aspartate 4-semialdehyde + NADH + H+ (R01773, EC 1.1.1.3). Catalysed by homoserine dehydrogenase: PXH66_06580. Alternatively: L-Homoserine + NADP+ <=> L-Aspartate 4-semialdehyde + NADPH + H+ (R01775, EC 1.1.1.3). Catalysed by homoserine dehydrogenase: PXH66_06580.
Step 4: L-Homoserine <=> O-Phospho-L-homoserine. ATP + L-Homoserine <=> ADP + O-Phospho-L-homoserine (R01771, EC 2.7.1.39). Catalysed by homoserine kinase: thrB (PXH66_05495).
Step 5: O-Phospho-L-homoserine <=> L-Threonine. O-Phospho-L-homoserine + H2O <=> L-Threonine + Orthophosphate (R01466, EC 4.2.3.1). Catalysed by threonine synthase: PXH66_03920, thrC (PXH66_06590), PXH66_15205.

## Leucine biosynthesis, 2-oxoisovalerate => 2-oxoisocaproate (module M00432, complete in this genome)
Step 1: 3-Methyl-2-oxobutanoic acid + Acetyl-CoA <=> alpha-Isopropylmalate. alpha-Isopropylmalate + CoA <=> Acetyl-CoA + 3-Methyl-2-oxobutanoic acid + H2O (R01213, EC 2.3.3.13). Catalysed by 2-isopropylmalate synthase: leuA (PXH66_03555), cimA (PXH66_06600).
Step 2: alpha-Isopropylmalate <=> (2R,3S)-3-Isopropylmalate. alpha-Isopropylmalate <=> 2-Isopropylmaleate + H2O (R03968, EC 4.2.1.33). Catalysed by 3-isopropylmalate/(R)-2-methylmalate dehydratase large subunit: leuC (PXH66_11385); 3-isopropylmalate/(R)-2-methylmalate dehydratase small subunit: leuD (PXH66_11380). Then: (2R,3S)-3-Isopropylmalate <=> 2-Isopropylmaleate + H2O (R04001, EC 4.2.1.33). Catalysed by 3-isopropylmalate/(R)-2-methylmalate dehydratase large subunit: leuC; 3-isopropylmalate/(R)-2-methylmalate dehydratase small subunit: leuD.
Step 3: (2R,3S)-3-Isopropylmalate => 4-Methyl-2-oxopentanoate. (2R,3S)-3-Isopropylmalate + NAD+ <=> (2S)-2-Isopropyl-3-oxosuccinate + NADH + H+ (R04426, EC 1.1.1.85). Catalysed by 3-isopropylmalate dehydrogenase: leuB (PXH66_09450). Then: 4-Methyl-2-oxopentanoate + CO2 <=> (2S)-2-Isopropyl-3-oxosuccinate (R01652). Non-enzymatic.

## Cysteine biosynthesis, serine => cysteine (module M00021, complete in this genome)
Step 1: L-Serine <=> O-Acetyl-L-serine. L-Serine + Acetyl-CoA <=> O-Acetyl-L-serine + CoA (R00586, EC 2.3.1.30). Catalysed by serine O-acetyltransferase: PXH66_04395, cysE (PXH66_18650).
Step 2: O-Acetyl-L-serine + Hydrogen sulfide <=> L-Cysteine. O-Acetyl-L-serine + Hydrogen sulfide <=> L-Cysteine + Acetate (R00897, EC 2.5.1.47). Catalysed by cysteine synthase: PXH66_18445, PXH66_18455.

## Histidine biosynthesis, PRPP => histidine (module M00026, partly present)
Step 1: 5-Phospho-alpha-D-ribose 1-diphosphate <=> 1-(5-Phospho-D-ribosyl)-ATP. 1-(5-Phospho-D-ribosyl)-ATP + Diphosphate <=> ATP + 5-Phospho-alpha-D-ribose 1-diphosphate (R01071, EC 2.4.2.17). Catalysed by ATP phosphoribosyltransferase: hisG (PXH66_07305).
Step 2: 1-(5-Phospho-D-ribosyl)-ATP <=> Phosphoribosyl-AMP. Reaction R04035. No gene is listed for this step.
Step 3: Phosphoribosyl-AMP <=> 5-(5-Phospho-D-ribosylaminoformimino)-1-(5-phosphoribosyl)-imidazole-4-carboxamide. Phosphoribosyl-AMP + H2O <=> 5-(5-Phospho-D-ribosylaminoformimino)-1-(5-phosphoribosyl)-imidazole-4-carboxamide (R04037, EC 3.5.4.19). Catalysed by phosphoribosyl-AMP cyclohydrolase: hisI (PXH66_04700).
Step 4: 5-(5-Phospho-D-ribosylaminoformimino)-1-(5-phosphoribosyl)-imidazole-4-carboxamide <=> N-(5'-Phospho-D-1'-ribulosylformimino)-5-amino-1-(5''-phospho-D-ribosyl)-4-imidazolecarboxamide (R04640, EC 5.3.1.16). Catalysed by phosphoribosylformimino-5-aminoimidazole carboxamide ribotide isomerase: hisA (PXH66_10860).
Step 5: N-(5'-Phospho-D-1'-ribulosylformimino)-5-amino-1-(5''-phospho-D-ribosyl)-4-imidazolecarboxamide <=> D-erythro-1-(Imidazol-4-yl)glycerol 3-phosphate. N-(5'-Phospho-D-1'-ribulosylformimino)-5-amino-1-(5''-phospho-D-ribosyl)-4-imidazolecarboxamide + L-Glutamine <=> D-erythro-1-(Imidazol-4-yl)glycerol 3-phosphate + 1-(5'-Phosphoribosyl)-5-amino-4-imidazolecarboxamide + L-Glutamate (R04558, EC 4.3.2.10). Catalysed by imidazole glycerol-phosphate synthase subunit HisF: hisF (PXH66_09695); imidazole glycerol-phosphate synthase subunit HisH: hisH (PXH66_02145).
Step 6: D-erythro-1-(Imidazol-4-yl)glycerol 3-phosphate <=> 3-(Imidazol-4-yl)-2-oxopropyl phosphate. D-erythro-1-(Imidazol-4-yl)glycerol 3-phosphate <=> 3-(Imidazol-4-yl)-2-oxopropyl phosphate + H2O (R03457, EC 4.2.1.19). Catalysed by imidazoleglycerol-phosphate dehydratase: hisB (PXH66_02140).
Step 7: 3-(Imidazol-4-yl)-2-oxopropyl phosphate <=> L-Histidinol phosphate. L-Histidinol phosphate + 2-Oxoglutarate <=> 3-(Imidazol-4-yl)-2-oxopropyl phosphate + L-Glutamate (R03243, EC 2.6.1.9). Catalysed by histidinol-phosphate aminotransferase: hisC (PXH66_02135), hisC (PXH66_02765).
Step 8: L-Histidinol phosphate <=> L-Histidinol. L-Histidinol phosphate + H2O <=> L-Histidinol + Orthophosphate (R03013, EC 3.1.3.15). Catalysed by histidinol-phosphatase (PHP family): PXH66_19650; histidinol-phosphatase: hisN (PXH66_00170).
Step 9: L-Histidinol <=> L-Histidinal. L-Histidinol + NAD+ <=> L-Histidinal + NADH + H+ (R03012, EC 1.1.1.23). Catalysed by histidinol dehydrogenase: hisD (PXH66_02130).
Step 10: L-Histidinal <=> L-Histidine. L-Histidinal + H2O + NAD+ <=> L-Histidine + NADH + H+ (R01163, EC 1.1.1.23). Catalysed by histidinol dehydrogenase: hisD.

## Riboflavin biosynthesis, plants and bacteria, GTP => riboflavin/FMN/FAD (module M00125, partly present)
Step 1: GTP <=> 2,5-Diamino-6-(5-phospho-D-ribosylamino)pyrimidin-4(3H)-one. GTP + 4 H2O <=> Formate + 2,5-Diamino-6-(5-phospho-D-ribosylamino)pyrimidin-4(3H)-one + 2 Orthophosphate (R00425, EC 3.5.4.25). Catalysed by 3,4-dihydroxy 2-butanone 4-phosphate synthase / GTP cyclohydrolase II: ribB (PXH66_00030).
Step 2: 2,5-Diamino-6-(5-phospho-D-ribosylamino)pyrimidin-4(3H)-one <=> 5-Amino-6-(5'-phosphoribosylamino)uracil. 2,5-Diamino-6-(5-phospho-D-ribosylamino)pyrimidin-4(3H)-one + H2O <=> 5-Amino-6-(5'-phosphoribosylamino)uracil + Ammonia (R03459, EC 3.5.4.26). Catalysed by diaminohydroxyphosphoribosylaminopyrimidine deaminase / 5-amino-6-(5-phosphoribosylamino)uracil reductase: ribD (PXH66_09440).
Step 3: 5-Amino-6-(5'-phosphoribosylamino)uracil <=> 5-Amino-6-(5'-phospho-D-ribitylamino)uracil. 5-Amino-6-(5'-phospho-D-ribitylamino)uracil + NADP+ <=> 5-Amino-6-(5'-phosphoribosylamino)uracil + NADPH + H+ (R03458, EC 1.1.1.193). Catalysed by diaminohydroxyphosphoribosylaminopyrimidine deaminase / 5-amino-6-(5-phosphoribosylamino)uracil reductase: ribD.
Step 4: 5-Amino-6-(5'-phospho-D-ribitylamino)uracil <=> 5-Amino-6-(1-D-ribitylamino)uracil. Reaction R07280. No gene is listed for this step.
Step 5: New starting compound: D-Ribulose 5-phosphate <=> L-3,4-Dihydroxybutan-2-one 4-phosphate. D-Ribulose 5-phosphate <=> L-3,4-Dihydroxybutan-2-one 4-phosphate + Formate (R07281, EC 4.1.99.12). Catalysed by 3,4-dihydroxy 2-butanone 4-phosphate synthase / GTP cyclohydrolase II: ribB.
Step 6: 5-Amino-6-(1-D-ribitylamino)uracil + L-3,4-Dihydroxybutan-2-one 4-phosphate <=> 6,7-Dimethyl-8-(D-ribityl)lumazine. 5-Amino-6-(1-D-ribitylamino)uracil + L-3,4-Dihydroxybutan-2-one 4-phosphate <=> 6,7-Dimethyl-8-(D-ribityl)lumazine + 2 H2O + Orthophosphate (R04457, EC 2.5.1.78). Catalysed by 6,7-dimethyl-8-ribityllumazine synthase: ribH (PXH66_21680).
Step 7: 6,7-Dimethyl-8-(D-ribityl)lumazine <=> Riboflavin. 2 6,7-Dimethyl-8-(D-ribityl)lumazine <=> Riboflavin + 5-Amino-6-(1-D-ribitylamino)uracil (R00066, EC 2.5.1.9). Catalysed by riboflavin synthase: PXH66_09745.
Step 8: Riboflavin <=> FMN. ATP + Riboflavin <=> ADP + FMN (R00549, EC 2.7.1.26). Catalysed by riboflavin kinase / FMN adenylyltransferase: ribF (PXH66_07620).
Step 9: FMN <=> FAD. ATP + FMN <=> Diphosphate + FAD (R00161, EC 2.7.7.2). Catalysed by riboflavin kinase / FMN adenylyltransferase: ribF.

## Menaquinone biosynthesis, chorismate (+ polyprenyl-PP) => menaquinol (module M00116, partly present)
Step 1: Chorismate <=> Isochorismate (R01717, EC 5.4.4.2). Catalysed by menaquinone-specific isochorismate synthase: PXH66_09380.
Step 2: Isochorismate <=> 2-Succinyl-5-enolpyruvyl-6-hydroxy-3-cyclohexene-1-carboxylate. Isochorismate + 2-Oxoglutarate <=> 2-Succinyl-5-enolpyruvyl-6-hydroxy-3-cyclohexene-1-carboxylate + CO2 (R08165, EC 2.2.1.9). Catalysed by 2-succinyl-5-enolpyruvyl-6-hydroxy-3-cyclohexene-1-carboxylate synthase: menD (PXH66_09375).
Step 3: 2-Succinyl-5-enolpyruvyl-6-hydroxy-3-cyclohexene-1-carboxylate <=> (1R,6R)-6-Hydroxy-2-succinylcyclohexa-2,4-diene-1-carboxylate. Reaction R08166. No gene is listed for this step.
Step 4: (1R,6R)-6-Hydroxy-2-succinylcyclohexa-2,4-diene-1-carboxylate <=> 2-Succinylbenzoate. 2-Succinylbenzoate + H2O <=> (1R,6R)-6-Hydroxy-2-succinylcyclohexa-2,4-diene-1-carboxylate (R04031, EC 4.2.1.113). Catalysed by o-succinylbenzoate synthase: PXH66_05645.
Step 5: 2-Succinylbenzoate <=> 2-Succinylbenzoyl-CoA. ATP + 2-Succinylbenzoate + CoA <=> AMP + Diphosphate + 2-Succinylbenzoyl-CoA (R04030, EC 6.2.1.26). Catalysed by o-succinylbenzoate---CoA ligase: PXH66_05650.
Step 6: 2-Succinylbenzoyl-CoA <=> 1,4-Dihydroxy-2-naphthoyl-CoA. 2-Succinylbenzoyl-CoA <=> 1,4-Dihydroxy-2-naphthoyl-CoA + H2O (R07263, EC 4.1.3.36). Catalysed by naphthoate synthase: menB (PXH66_09355).
Step 7: 1,4-Dihydroxy-2-naphthoyl-CoA <=> 1,4-Dihydroxy-2-naphthoate. 1,4-Dihydroxy-2-naphthoyl-CoA + H2O <=> 1,4-Dihydroxy-2-naphthoate + CoA (R07262, EC 3.1.2.28). Catalysed by 1,4-dihydroxy-2-naphthoyl-CoA hydrolase: PXH66_05655.
Step 8: 1,4-Dihydroxy-2-naphthoate + all-trans-Polyprenyl diphosphate <=> Demethylmenaquinol. all-trans-Polyprenyl diphosphate + 1,4-Dihydroxy-2-naphthoate <=> Demethylmenaquinol + Diphosphate + CO2 (R10757, EC 2.5.1.74). Catalysed by 1,4-dihydroxy-2-naphthoate polyprenyltransferase: PXH66_10020.
Step 9: Demethylmenaquinol <=> Menaquinol. Demethylmenaquinol + S-Adenosyl-L-methionine <=> Menaquinol + S-Adenosyl-L-homocysteine (R09736, EC 2.1.1.163). Catalysed by demethylmenaquinone methyltransferase / 2-methoxy-6-polyprenyl-1,4-benzoquinol methylase: ubiE (PXH66_06505).

## C5 isoprenoid biosynthesis, non-mevalonate pathway (module M00096, partly present)
Step 1: D-Glyceraldehyde 3-phosphate + Pyruvate <=> 1-Deoxy-D-xylulose 5-phosphate. Pyruvate + D-Glyceraldehyde 3-phosphate <=> 1-Deoxy-D-xylulose 5-phosphate + CO2 (R05636, EC 2.2.1.7). Catalysed by 1-deoxy-D-xylulose-5-phosphate synthase: dxs (PXH66_10690).
Step 2: 1-Deoxy-D-xylulose 5-phosphate <=> 2-C-Methyl-D-erythritol 4-phosphate. 2-C-Methyl-D-erythritol 4-phosphate + NADP+ <=> 1-Deoxy-D-xylulose 5-phosphate + NADPH + H+ (R05688, EC 1.1.1.267). Catalysed by 1-deoxy-D-xylulose-5-phosphate reductoisomerase: dxr (PXH66_14455).
Step 3: 2-C-Methyl-D-erythritol 4-phosphate <=> 4-(Cytidine 5'-diphospho)-2-C-methyl-D-erythritol. 2-C-Methyl-D-erythritol 4-phosphate + CTP <=> 4-(Cytidine 5'-diphospho)-2-C-methyl-D-erythritol + Diphosphate (R05633, EC 2.7.7.60). Catalysed by 2-C-methyl-D-erythritol 4-phosphate cytidylyltransferase: ispD (PXH66_11505).
Step 4: 4-(Cytidine 5'-diphospho)-2-C-methyl-D-erythritol <=> 2-Phospho-4-(cytidine 5'-diphospho)-2-C-methyl-D-erythritol. 4-(Cytidine 5'-diphospho)-2-C-methyl-D-erythritol + ATP <=> 2-Phospho-4-(cytidine 5'-diphospho)-2-C-methyl-D-erythritol + ADP (R05634, EC 2.7.1.148). Catalysed by 4-diphosphocytidyl-2-C-methyl-D-erythritol kinase: ispE (PXH66_11495).
Step 5: 2-Phospho-4-(cytidine 5'-diphospho)-2-C-methyl-D-erythritol <=> 2-C-Methyl-D-erythritol 2,4-cyclodiphosphate. 2-Phospho-4-(cytidine 5'-diphospho)-2-C-methyl-D-erythritol <=> 2-C-Methyl-D-erythritol 2,4-cyclodiphosphate + CMP (R05637, EC 4.6.1.12). Catalysed by 2-C-methyl-D-erythritol 2,4-cyclodiphosphate synthase: ispF (PXH66_11510).
Step 6: 2-C-Methyl-D-erythritol 2,4-cyclodiphosphate <=> 1-Hydroxy-2-methyl-2-butenyl 4-diphosphate. 2-C-Methyl-D-erythritol 2,4-cyclodiphosphate + 2 Reduced ferredoxin <=> 1-Hydroxy-2-methyl-2-butenyl 4-diphosphate + H2O + 2 Oxidized ferredoxin (R08689, EC 1.17.7.1). Catalysed by (E)-4-hydroxy-3-methylbut-2-enyl-diphosphate synthase: ispG (PXH66_14465). Alternatively: 1-Hydroxy-2-methyl-2-butenyl 4-diphosphate + H2O + Oxidized flavodoxin <=> 2-C-Methyl-D-erythritol 2,4-cyclodiphosphate + Reduced flavodoxin (R10859, EC 1.17.7.3). Catalysed by (E)-4-hydroxy-3-methylbut-2-enyl-diphosphate synthase: ispG.
Step 7: 1-Hydroxy-2-methyl-2-butenyl 4-diphosphate <=> Isopentenyl diphosphate. 1-Hydroxy-2-methyl-2-butenyl 4-diphosphate + 2 Reduced ferredoxin + 2 H+ <=> Isopentenyl diphosphate + 2 Oxidized ferredoxin + H2O (R05884, EC 1.17.7.4). Catalysed by 4-hydroxy-3-methylbut-2-en-1-yl diphosphate reductase: ispH (PXH66_09475).
Step 8: Isopentenyl diphosphate <=> Dimethylallyl diphosphate. Reaction R01123. No gene is listed for this step.

## Shikimate pathway, phosphoenolpyruvate + erythrose-4P => chorismate (module M00022, partly present)
Step 1: Phosphoenolpyruvate + D-Erythrose 4-phosphate <=> 2-Dehydro-3-deoxy-D-arabino-heptonate 7-phosphate. Phosphoenolpyruvate + D-Erythrose 4-phosphate + H2O <=> 2-Dehydro-3-deoxy-D-arabino-heptonate 7-phosphate + Orthophosphate (R01826, EC 2.5.1.54). Catalysed by 3-deoxy-7-phosphoheptulonate synthase: PXH66_01005, PXH66_19670; 3-deoxy-7-phosphoheptulonate synthase: PXH66_08040.
Step 2: 2-Dehydro-3-deoxy-D-arabino-heptonate 7-phosphate <=> 3-Dehydroquinate. 2-Dehydro-3-deoxy-D-arabino-heptonate 7-phosphate <=> 3-Dehydroquinate + Orthophosphate (R03083, EC 4.2.3.4). Catalysed by 3-dehydroquinate synthase: aroB (PXH66_03005).
Step 3: 3-Dehydroquinate <=> 3-Dehydroshikimate. 3-Dehydroquinate <=> 3-Dehydroshikimate + H2O (R03084, EC 4.2.1.10). Catalysed by 3-dehydroquinate dehydratase II: aroQ (PXH66_06315).
Step 4: 3-Dehydroshikimate <=> Shikimate. Reaction R02413. No gene is listed for this step.
Step 5: Shikimate <=> Shikimate 3-phosphate. ATP + Shikimate <=> ADP + Shikimate 3-phosphate (R02412, EC 2.7.1.71). Catalysed by shikimate kinase: PXH66_11265.
Step 6: Shikimate 3-phosphate <=> 5-O-(1-Carboxyvinyl)-3-phosphoshikimate. Phosphoenolpyruvate + Shikimate 3-phosphate <=> Orthophosphate + 5-O-(1-Carboxyvinyl)-3-phosphoshikimate (R03460, EC 2.5.1.19). Catalysed by 3-phosphoshikimate 1-carboxyvinyltransferase: aroA (PXH66_13225).
Step 7: 5-O-(1-Carboxyvinyl)-3-phosphoshikimate <=> Chorismate. 5-O-(1-Carboxyvinyl)-3-phosphoshikimate <=> Chorismate + Orthophosphate (R01714, EC 4.2.3.5). Catalysed by chorismate synthase: aroC (PXH66_02385).

## Ornithine-ammonia cycle (module M00978, partly present)
Step 1: Ammonia <=> L-Glutamine. ATP + L-Glutamate + Ammonia <=> ADP + Orthophosphate + L-Glutamine (R00253, EC 6.3.1.2). Catalysed by glutamine synthetase: PXH66_03615.
Step 2: L-Glutamine <=> Carbamoyl phosphate. 2 ATP + L-Glutamine + HCO3- + H2O <=> 2 ADP + Orthophosphate + L-Glutamate + Carbamoyl phosphate (R00575, EC 6.3.5.5). Catalysed by carbamoyl-phosphate synthase large subunit: carB (PXH66_16255); carbamoyl-phosphate synthase small subunit: carA (PXH66_06015).
Step 3: Carbamoyl phosphate <=> L-Citrulline. Carbamoyl phosphate + L-Ornithine <=> Orthophosphate + L-Citrulline (R01398, EC 2.1.3.3). Catalysed by ornithine carbamoyltransferase: argF (PXH66_16335).
Step 4: L-Citrulline <=> N-(L-Arginino)succinate. ATP + L-Citrulline + L-Aspartate <=> AMP + Diphosphate + N-(L-Arginino)succinate (R01954, EC 6.3.4.5). Catalysed by argininosuccinate synthase: PXH66_16325.
Step 5: N-(L-Arginino)succinate <=> L-Arginine. N-(L-Arginino)succinate <=> Fumarate + L-Arginine (R01086, EC 4.3.2.1). Catalysed by argininosuccinate lyase: argH (PXH66_11915).
Step 6: L-Arginine <=> CO2 + Ammonia. Reaction R13308. No gene is listed for this step.

## Glyoxylate cycle (module M00012, partly present)
Step 1: Acetyl-CoA + Oxaloacetate <=> Citrate. Citrate + CoA <=> Acetyl-CoA + H2O + Oxaloacetate (R00351, EC 2.3.3.1). Catalysed by citrate synthase: PXH66_02150.
Step 2: Citrate <=> cis-Aconitate. Citrate <=> cis-Aconitate + H2O (R01325, EC 4.2.1.3). Catalysed by aconitate hydratase A / 2-methylisocitrate dehydratase: PXH66_05255.
Step 3: cis-Aconitate <=> Isocitrate. Isocitrate <=> cis-Aconitate + H2O (R01900, EC 4.2.1.3). Catalysed by aconitate hydratase A / 2-methylisocitrate dehydratase: PXH66_05255.
Step 4: Isocitrate <=> Glyoxylate. Reaction R00479. No gene is listed for this step.
Step 5: Acetyl-CoA + Glyoxylate => (S)-Malate. Reaction R00472 or R00473 then R10612. No gene is listed for this step.
Step 6: (S)-Malate <=> Oxaloacetate. (S)-Malate + NAD+ <=> Oxaloacetate + NADH + H+ (R00342, EC 1.1.1.37). Catalysed by malate dehydrogenase: PXH66_00990.

## Pantothenate biosynthesis, valine/L-aspartate => pantothenate (module M00119, partly present)
Step 1: L-Valine <=> 3-Methyl-2-oxobutanoic acid. Reaction R01214 (PXH66_05565, ilvE), as in step 5 of module M00019.
Step 2: 3-Methyl-2-oxobutanoic acid <=> 2-Dehydropantoate. 5,10-Methylenetetrahydrofolate + 3-Methyl-2-oxobutanoic acid + H2O <=> Tetrahydrofolate + 2-Dehydropantoate (R01226, EC 2.1.2.11). Catalysed by 3-methyl-2-oxobutanoate hydroxymethyltransferase: panB (PXH66_16125).
Step 3: 2-Dehydropantoate <=> (R)-Pantoate. Reaction R02472. No gene is listed for this step.
Step 4: New starting compound: L-Aspartate <=> beta-Alanine. L-Aspartate <=> beta-Alanine + CO2 (R00489, EC 4.1.1.11). Catalysed by aspartate 1-decarboxylase: PXH66_09290.
Step 5: (R)-Pantoate + beta-Alanine <=> Pantothenate. ATP + (R)-Pantoate + beta-Alanine <=> AMP + Diphosphate + Pantothenate (R02473, EC 6.3.2.1). Catalysed by pantoate--beta-alanine ligase: panC (PXH66_17525).

## C10-C20 isoprenoid biosynthesis, bacteria (module M00364, partly present)
Step 1: Dimethylallyl diphosphate + Isopentenyl diphosphate <=> Geranyl diphosphate. Dimethylallyl diphosphate + Isopentenyl diphosphate <=> Diphosphate + Geranyl diphosphate (R01658, EC 2.5.1.1). Catalysed by geranylgeranyl diphosphate synthase, type II: PXH66_04935.
Step 2: Geranyl diphosphate + Isopentenyl diphosphate <=> trans,trans-Farnesyl diphosphate. Geranyl diphosphate + Isopentenyl diphosphate <=> Diphosphate + trans,trans-Farnesyl diphosphate (R02003, EC 2.5.1.10). Catalysed by geranylgeranyl diphosphate synthase, type II: PXH66_04935.
Step 3: trans,trans-Farnesyl diphosphate + Isopentenyl diphosphate <=> Geranylgeranyl diphosphate. trans,trans-Farnesyl diphosphate + Isopentenyl diphosphate <=> Diphosphate + Geranylgeranyl diphosphate (R02061, EC 2.5.1.29). Catalysed by geranylgeranyl diphosphate synthase, type II: PXH66_04935.

## Trehalose biosynthesis, D-glucose-1P => trehalose (module M00565, partly present)
Step 1: D-Glucose 1-phosphate <=> ADP-glucose. ATP + D-Glucose 1-phosphate <=> Diphosphate + ADP-glucose (R00948, EC 2.7.7.27). Catalysed by glucose-1-phosphate adenylyltransferase: PXH66_07365.
Step 2: ADP-glucose <=> Amylose. ADP-glucose + Amylose <=> ADP + Amylose (R02421, EC 2.4.1.21). Catalysed by starch synthase: glgA (PXH66_10555), glgA (PXH66_15730).
Step 3: Amylose <=> Starch (R02110, EC 2.4.1.18). Catalysed by 1,4-alpha-glucan branching enzyme: glgB (PXH66_09985).
Step 4: Starch <=> Maltodextrin. Reaction R11261. No gene is listed for this step.
Step 5: Maltodextrin <=> 1-alpha-D-[(1->4)-alpha-D-Glucosyl](n-1)-alpha-D-glucopyranoside. Reaction R01824. No gene is listed for this step.
Step 6: 1-alpha-D-[(1->4)-alpha-D-Glucosyl](n-1)-alpha-D-glucopyranoside <=> alpha,alpha-Trehalose. Reaction R11256. No gene is listed for this step.

## dTDP-L-Rha biosynthesis, Glc-1P => dTDP-L-Rha (module M00793, partly present)
Step 1: D-Glucose 1-phosphate <=> dTDP-glucose. dTTP + D-Glucose 1-phosphate <=> Diphosphate + dTDP-glucose (R02328, EC 2.7.7.24). Catalysed by glucose-1-phosphate thymidylyltransferase: rfbA (PXH66_11175).
Step 2: dTDP-glucose <=> dTDP-4-oxo-6-deoxy-D-glucose. dTDP-glucose <=> dTDP-4-oxo-6-deoxy-D-glucose + H2O (R06513, EC 4.2.1.46). Catalysed by dTDP-glucose 4,6-dehydratase: rfbB (PXH66_11170).
Step 3: dTDP-4-oxo-6-deoxy-D-glucose <=> dTDP-4-dehydro-beta-L-rhamnose (R06514, EC 5.1.3.13). Catalysed by dTDP-4-dehydrorhamnose 3,5-epimerase: PXH66_05755.
Step 4: dTDP-4-dehydro-beta-L-rhamnose <=> dTDP-L-rhamnose. Reaction R02777. No gene is listed for this step.

## Further reactions
2-Phosphoglycolate <=> Glycolate. 2-Phosphoglycolate + H2O <=> Glycolate + Orthophosphate (R01334, EC 3.1.3.18). Catalysed by phosphoglycolate phosphatase: PXH66_00315.
Glycolate + Oxygen <=> Glyoxylate + Hydrogen peroxide (R00475, EC 1.1.3.15). Catalysed by glycolate dehydrogenase FAD-linked subunit: PXH66_07455, PXH66_12650, PXH66_15135; glycolate dehydrogenase iron-sulfur subunit: PXH66_12655, PXH66_15140.
Glyoxylate + L-Glutamate <=> 2-Oxoglutarate + Glycine. Glycine + 2-Oxoglutarate <=> Glyoxylate + L-Glutamate (R00372, EC 2.6.1.-). Catalysed by 2-aminoadipate transaminase: PXH66_05545.
Glycine <=> L-Serine. 5,10-Methylenetetrahydrofolate + Glycine + H2O <=> Tetrahydrofolate + L-Serine (R00945, EC 2.1.2.1). Catalysed by glycine hydroxymethyltransferase: PXH66_11315.
Glycine <=> Ammonia. Glycine + Tetrahydrofolate + NAD+ <=> 5,10-Methylenetetrahydrofolate + Ammonia + CO2 + NADH + H+ (R01221, EC 1.4.1.27). Catalysed by glycine cleavage system P protein (glycine dehydrogenase): gcvP (PXH66_00330); dihydrolipoyl dehydrogenase: lpdA (PXH66_03420), lpdA (PXH66_05460); glycine cleavage system T protein (aminomethyltransferase): gcvT (PXH66_07710); glycine cleavage system H protein: gcvH (PXH66_07715).
2-Methoxy-6-all-trans-polyprenyl-1,4-benzoquinol <=> 5-Methoxy-2-methyl-3-(all-trans-polyprenyl)benzene-1,4-diol. S-Adenosyl-L-methionine + 2-Methoxy-6-all-trans-polyprenyl-1,4-benzoquinol <=> S-Adenosyl-L-homocysteine + 5-Methoxy-2-methyl-3-(all-trans-polyprenyl)benzene-1,4-diol (R09737, EC 2.1.1.201). Catalysed by demethylmenaquinone methyltransferase / 2-methoxy-6-polyprenyl-1,4-benzoquinol methylase: ubiE.
D-Fructose 6-phosphate <=> D-Mannose 6-phosphate. D-Mannose 6-phosphate <=> D-Fructose 6-phosphate (R00772, EC 5.3.1.8). Catalysed by mannose-6-phosphate isomerase: PXH66_10140, PXH66_16730.
D-Mannose 1-phosphate <=> GDP-mannose. GTP + D-Mannose 1-phosphate <=> Diphosphate + GDP-mannose (R00885, EC 2.7.7.13). Catalysed by mannose-1-phosphate guanylyltransferase: PXH66_05575.
Uroporphyrinogen III <=> Precorrin 2. 2 S-Adenosyl-L-methionine + Uroporphyrinogen III <=> 2 S-Adenosyl-L-homocysteine + Precorrin 2 (R03194, EC 2.1.1.107). Catalysed by uroporphyrinogen III methyltransferase / synthase: cobA.
Anthraniloyl-CoA <=> 2-Methylquinolin-4-ol. Anthraniloyl-CoA + 2 Malonyl-CoA <=> 2-Methylquinolin-4-ol + 3 CO2 + 3 CoA (R12049, EC 2.3.1.-). Catalysed by acyl carrier protein: acpP (PXH66_06455), PXH66_08135, PXH66_19110.
Indoleglycerol phosphate <=> Indole. Indoleglycerol phosphate <=> Indole + D-Glyceraldehyde 3-phosphate (R02340, EC 4.2.1.20). Catalysed by tryptophan synthase alpha chain: trpA; tryptophan synthase beta chain: trpB.
L-Methionine <=> S-Adenosyl-L-methionine. Orthophosphate + Diphosphate + S-Adenosyl-L-methionine <=> ATP + L-Methionine + H2O (R00177, EC 2.5.1.6). Catalysed by S-adenosylmethionine synthetase: metK (PXH66_09715).
2-Amino-4-chloro-4-pentenoic acid <=> L-Propargylglycine. 2-Amino-4-chloro-4-pentenoic acid <=> L-Propargylglycine + Cl- + H+ (R12409, EC 4.5.1.-). Catalysed by L-2-amino-4-chloropent-4-enoate dechlorinase/desaturase: PXH66_15795.
Chorismate <=> Prephenate (R01715, EC 5.4.99.5). Catalysed by chorismate mutase / prephenate dehydratase: pheA (PXH66_09210).
Prephenate <=> Phenylpyruvate. Prephenate <=> Phenylpyruvate + H2O + CO2 (R01373, EC 4.2.1.51). Catalysed by chorismate mutase / prephenate dehydratase: pheA.
Phenylpyruvate <=> L-Phenylalanine. L-Phenylalanine + 2-Oxoglutarate <=> Phenylpyruvate + L-Glutamate (R00694, EC 2.6.1.1, 2.6.1.9). Catalysed by aspartate aminotransferase: PXH66_06230; histidinol-phosphate aminotransferase: hisC.
L-Arogenate <=> L-Phenylalanine. L-Arogenate <=> L-Phenylalanine + H2O + CO2 (R00691, EC 4.2.1.51). Catalysed by chorismate mutase / prephenate dehydratase: pheA.
trans,trans-Farnesyl diphosphate <=> di-trans,poly-cis-Undecaprenyl diphosphate. trans,trans-Farnesyl diphosphate + 8 Isopentenyl diphosphate <=> di-trans,poly-cis-Undecaprenyl diphosphate + 8 Diphosphate (R06447, EC 2.5.1.31). Catalysed by undecaprenyl diphosphate synthase: PXH66_14445.
